One subsystem of TBE6-bin-10_model_KBase_model (celawson87/reverseEcology), a genome-scale metabolic model of an organism or community that the file does not name: 15 reactions and 17 genes.
The model file names no subsystems; reactions are grouped by the subsystem or pathway that their identifiers have in BiGG, VMH, KEGG or MetaCyc, so a group may be only a fragment of its pathway.

1. Uroporphyrinogen I carboxy-lyase, EC 4.1.1.37
   4 H+ + UroporphyrinogenI ⇌ 4 CO2 + CoproporphyrinogenI  (cytosol_0)
   Genes: TBE6-bin-10.genome.CDS.2599

2. 5 aminolevulinate hydro lyase adding 5 aminolevulinate and cyclizing porphobilinogen forming, EC 4.2.1.24
   2 5-Aminolevulinate → 2 H2O + H+ + Porphobilinogen  (cytosol_0)
   Genes: TBE6-bin-10.genome.CDS.3038

3. porphobilinogen 4 2 carboxyethyl 3 carboxymethylpyrrol 2 ylmethyltransferase hydrolysing, EC 2.5.1.61, 4.3.1.8
   H2O + 4 Porphobilinogen → 4 NH3 + Hydroxymethylbilane  (cytosol_0)
   Genes: TBE6-bin-10.genome.CDS.4238

4. Hydroxymethylbilane hydro-lyase(cyclizing), EC 4.2.1.75
   Hydroxymethylbilane ⇌ H2O + UroporphyrinogenIII  (cytosol_0)
   Genes: TBE6-bin-10.genome.CDS.4237

5. Uroporphyrinogen-III carboxy-lyase, EC 4.1.1.37
   4 H+ + UroporphyrinogenIII ⇌ 4 CO2 + CoproporphyrinogenIII  (cytosol_0)
   Genes: TBE6-bin-10.genome.CDS.2599

6. coproporphyrinogen III S adenosyl L methionine oxidoreductasedecarboxylating, EC 1.3.98.3, 1.3.99.22
   2 S-Adenosyl-L-methionine + CoproporphyrinogenIII ⇌ 2 CO2 + 2 L-Methionine + ProtoporphyrinogenIX + 2 5'-Deoxyadenosine  (cytosol_0)
   Genes: TBE6-bin-10.genome.CDS.3335

7. Coproporphyrinogen:oxygen oxidoreductase(decarboxylating), EC 1.3.3.3
   O2 + 2 H+ + CoproporphyrinogenIII ⇌ 2 H2O + 2 CO2 + ProtoporphyrinogenIX  (cytosol_0)
   Genes: TBE6-bin-10.genome.CDS.2959

8. precorrin-8X methylmutase, EC 5.4.1.2, 5.4.99.60
   2 H+ + Cobalt-precorrin 8 ⇌ Cobyrinate  (cytosol_0)
   Genes: TBE6-bin-10.genome.CDS.5097

9. hydrogenobyrinic acid a c diamide cobalt cobalt ligase ADP forming, EC 6.6.1.2
   H2O + ATP + Co2+ + Hydrogenobyrinate diamide ⇌ ADP + Phosphate + 2 H+ + Cob(II)yrinate diamide  (cytosol_0)
   Genes: ((TBE6-bin-10.genome.CDS.4710 or TBE6-bin-10.genome.CDS.3098)) or ((TBE6-bin-10.genome.CDS.3099 or TBE6-bin-10.genome.CDS.4709))

10. Fe(II):oxygen oxidoreductase, EC 1.16.3.1
   O2 + 4 H+ + 4 Fe2+ ⇌ 2 H2O + 4 fe3  (cytosol_0)
   Genes: TBE6-bin-10.genome.CDS.3088 or TBE6-bin-10.genome.CDS.3380

11. Precorrin 8X 11,12-methylmutase, EC 5.4.1.2, 5.4.99.61
   3 H+ + Precorrin 8 ⇌ Hydrogenobyrinate  (cytosol_0)
   Genes: TBE6-bin-10.genome.CDS.5097

12. protoheme ferro lyase protoporphyrin forming, EC 4.99.1.1
   Protoporphyrin + Fe2+ ⇌ Heme + 2 H+  (cytosol_0)
   Genes: TBE6-bin-10.genome.CDS.5035

13. protoheme IX farnesyltransferase, EC 2.5.1.-
   H2O + Heme + Farnesyldiphosphate ⇌ PPi + H+ + hemeO  (cytosol_0)
   Genes: TBE6-bin-10.genome.CDS.4084

14. L-Glutamate:tRNA(Glu) ligase (AMP-forming), EC 6.1.1.17, 6.1.1.24
   ATP + L-Glutamate + tRNA-Glu → PPi + AMP + H+ + L-Glutamyl-tRNA-Glu  (cytosol_0)
   Genes: TBE6-bin-10.genome.CDS.5547

15. L glutamate semialdehyde NADP oxidoreductaseL glutamyl tRNAGlu forming, EC 1.2.1.70
   NADPH + H+ + L-Glutamyl-tRNA-Glu ⇌ NADP + L-Glutamate1-semialdehyde + tRNA-Glu  (cytosol_0)
   Genes: TBE6-bin-10.genome.CDS.3212

Subsystem: Porphyrin and chlorophyll metabolism